One subsystem of AGORA2 Klebsiella pneumoniae subsp rhinoscleris ATCC 13884, a genome-scale metabolic model of Klebsiella pneumoniae subsp rhinoscleris ATCC 13884, version 2.01: 58 reactions and 44 genes.
Reactions are grouped by the subsystem they have in other AGORA2 strains.

1. alcophosphamide:NAD+ oxidoreductase
   Aldophosphamide + H+ + NADH ⇌ Alcophosphamide + NAD+  (cytoplasm)
   Genes: BN1223_RS13145 or WP_032451603.1 or WP_004146128.1 or WP_042931386.1 or BN1223_RS17060 or BN1223_RS14830 or BN1223_RS15735

2. 2-carboxybenzaldehyde dehydrogenase
   H2O + NAD+ + o-Formylbenzoic acid ⇌ 2 H+ + NADH + Phthalate  (cytoplasm)
   Genes: WP_002913227.1 or WP_002920570.1 or BN1223_RS15180

3. Cycloeucalenol lyase (cyclopropane-decyclizing)
   Cycloeucalenol ⇌ Obtusifoliol  (cytoplasm)
   Genes: WP_004141668.1

4. Cyclohexylamine:oxygen oxidoreductase (deaminating)
   Cyclohexylamine + H2O + O2 → Cyclohexanone + Hydrogen peroxide + Ammonium  (cytoplasm)
   Genes: WP_004144357.1 or BN1223_RS11400

5. (1-Hydroxycyclohexan-1-yl)acetyl-CoA cyclohexanone-lyase
   (1-Hydroxycyclohexan-1-yl)acetyl-CoA ⇌ Acetyl-CoA + Cyclohexanone + H+  (cytoplasm)
   Genes: BN1223_RS23595 or WP_004143300.1

6. Chlorobenzene Reductase
   H+ + Monochlorobenzene + NADH + O2 → 3-Chloro-cis-1,2-dihydroxycyclohexa-3,5-diene + NAD+  (cytoplasm)
   Genes: BN1223_RS22380

7. cis-3-Chloro-2-propene-1-ol:NAD+ oxidoreductase
   cis-3-Chloro-2-propene-1-ol + NAD+ ⇌ cis-3-Chloroallyl aldehyde + H+ + NADH  (cytoplasm)
   Genes: BN1223_RS13145 or WP_032451603.1 or WP_004146128.1 or BN1223_RS17060 or WP_042931386.1 or BN1223_RS15735 or BN1223_RS14830

8. 9H-carbazole,NADH:oxygen oxidoreductase (2,3-hydroxylating)
   Carbazole + H+ + NADH + O2 → 2-Aminobiphenyl-2,3-diol + NAD+  (cytoplasm)
   Genes: BN1223_RS22380

9. Dibenzo-p-dioxin Reductase
   Dibenzo-p-dioxin + NADH + O2 → NAD+ + 2,2,3-Trihydroxydiphenylether  (cytoplasm)
   Genes: BN1223_RS22380

10. 1,4-Dichlorobenzene Reductase
   1,4-Dichlorobenzene + H+ + NADH + O2 → 3,6-Dichloro-cis-1,2-dihydroxycyclohexa-3,5-diene + NAD+  (cytoplasm)
   Genes: BN1223_RS22380

11. Dichloromethane chloride-lyase (chloride-hydrolysing)
   Dichloromethane + H2O ⇌ 2 Hydrochloric Acid + formaldehyde  (cytoplasm)
   Genes: BN1223_RS25555 or BN1223_RS08805

12. formaldehyde:NAD+ oxidoreductase (mycothiol-formylating)
   formaldehyde + Mycothiol + NAD+ ⇌ H+ + NADH + S-Formylmycothiol  (cytoplasm)
   Genes: BN1223_RS15180 or WP_002920570.1 or WP_002913227.1

13. 2,3-Dihydroxybenzoate carboxy-lyase
   2,3-Dihydroxybenzoate ⇌ Catechol + CO2  (cytoplasm)
   Genes: WP_002908205.1

14. 5,6-dihydro-5-fluorouracil amidohydrolase
   5,6-Dihydro-5-fluorouracil + H2O ⇌ alpha-Fluoro-beta-ureidopropionic acid + H+  (cytoplasm)
   Genes: BN1223_RS16480 or BN1223_RS10885

15. Dibenzofuran Reductase
   Dibenzofuran + H+ + NADH + O2 → NAD+ + 2,2,3-Trihydroxybiphenyl  (cytoplasm)
   Genes: BN1223_RS22380

16. 5-deoxy-5-fluorocytidine aminohydrolase
   5-Deoxy-5-fluorocytidine + H2O + H+ ⇌ 5-Deoxy-5-fluorouridine + Ammonium  (cytoplasm)
   Genes: BN1223_RS03370

17. 2,5-Dioxopiperazine amidohydrolase
   2,5-Dioxopiperazine + H2O ⇌ Glycylglycine  (cytoplasm)
   Genes: WP_004142685.1 or WP_004143476.1

18. Ethylbenzene Reductase
   Ethylbenzene + H+ + NADH + O2 → cis-1,2-Dihydro-3-ethylcatechol + NAD+  (cytoplasm)
   Genes: BN1223_RS22380

19. Fluorobenzene Reductase: NADPH
   Fluorobenzene + H+ + NADH + O2 → 1-Fluorocyclohexadiene-cis,cis-1,2-diol + NAD+  (cytoplasm)
   Genes: BN1223_RS22380

20. Fluorobenzene Reductase: NADH
   Fluorobenzene + H+ + NADH + O2 → 4-Fluorocyclohexadiene-cis,cis-1,2-diol + NAD+  (cytoplasm)
   Genes: BN1223_RS22380

21. 4-formylbenzenesulfonate:NAD+ oxidoreductase
   4-Sulfobenzaldehyde + H2O + NAD+ ⇌ 4-Sulfobenzoate + 2 H+ + NADH  (cytoplasm)
   Genes: WP_004143766.1

22. ATP:5-fluorodeoxyuridine 5-phosphotransferase
   5-Fluorodeoxyuridine + ATP ⇌ 5-Fluorodeoxyuridine monophosphate + ADP  (cytoplasm)
   Genes: WP_004142761.1

23. fluoroacetaldehyde:L-threonine aldehydetransferase
   Fluoroacetaldehyde + L-threonine ⇌ 4-Fluoro-L-threonine + Acetaldehyde  (cytoplasm)
   Genes: WP_004143956.1

24. fluoroacetaldehyde:NAD+ oxidoreductase
   Fluoroacetaldehyde + H2O + NAD+ ⇌ Fluoroacetate + 2 H+ + NADH  (cytoplasm)
   Genes: WP_004183870.1

25. fluorene,NADH:oxygen oxidoreductase
   Diphenylenemethane + H+ + NADH + O2 → Diphenylene carbinol + H2O + NAD+  (cytoplasm)
   Genes: BN1223_RS22380

26. ATP:5-fluorouridine 5-phosphotransferase
   5-Fluorouridine + ATP ⇌ 5-Fluorouridine monophosphate + ADP  (cytoplasm)
   Genes: WP_004142878.1 or BN1223_RS03015

27. 5-fluorouridine monophosphate:diphosphate phospho-alpha-D-ribosyl-transferase
   5-Fluorouracil + H+ + 5-Phospho-alpha-D-ribose 1-diphosphate ⇌ 5-Fluorouridine monophosphate + Diphosphate  (cytoplasm)
   Genes: BN1223_RS05880 or WP_002913213.1

28. ATP:guanidinoethyyl-methyl-phosphate phosphotransferase
   ATP + Guanidinoethyl methyl phosphate ⇌ ADP + H+ + N-Phosphoguanidinoethyl methyl phosphate  (cytoplasm)
   Genes: BN1223_RS21455

29. 3-hydroxybenzaldehyde:NADP+ oxidoreductase
   3-Hydroxybenzaldehyde + H2O + NADP+ ⇌ 3-Hydroxybenzoate + 2 H+ + NADPH  (cytoplasm)
   Genes: WP_004144749.1

30. 4-Hydroxybenzoylformate carboxy-lyase
   4-Hydroxybenzoylformate + H+ ⇌ 4-Hydroxybenzaldehyde (iJN746) + CO2  (cytoplasm)
   Genes: BN1223_RS22370

31. Trichloroethanol:NAD+ Oxidoreductase, EC 1.1.1.1
   Chloral Hydrate + H+ + NADH → Trichloroethanol + H2O + NAD+  (cytoplasm)
   Genes: WP_032451603.1 or WP_004146128.1 or BN1223_RS13145 or BN1223_RS14830 or BN1223_RS15735 or WP_042931386.1 or BN1223_RS17060

32. 4-Hydroxymethylsalicylaldehyde: NAD+ Oxidoreductase
   2-Hydroxy-4-hydroxymethyl-benzaldehyde + H2O + NAD+ ⇌ 4-Hydroxymethylsalicylate + 2 H+ + NADH  (cytoplasm)
   Genes: BN1223_RS15180 or WP_002920570.1 or WP_002913227.1

33. 1-Hydroxy-2-naphthaldehyde: NAD+ Oxidoreductase
   1-Hydroxy-2-naphthaldehyde + H2O + NAD+ ⇌ 1-Hydroxy-2-naphthoate + 2 H+ + NADH  (cytoplasm)
   Genes: BN1223_RS15180 or WP_002920570.1 or WP_002913227.1

34. 2-hydroxy-6-oxocyclohexane-1-carbonyl-CoA hydrolase (decyclizing)
   6-Oxo-2-hydroxycyclohexane-1-carboxyl-CoA + H2O ⇌ 3-Hydroxypimelyl-CoA + H+  (cytoplasm)
   Genes: WP_032451838.1 or BN1223_RS10730

35. 4-hydroxy-5-phenyltetrahydro-1,3-oxazin-2-one:NAD+ oxidoreductase
   4-Hydroxy-5-phenyltetrahydro-1,3-oxazin-2-one + NAD+ ⇌ 5-Phenyl-1,3-oxazinane-2,4-dione + H+ + NADH  (cytoplasm)
   Genes: BN1223_RS13145 or WP_032451603.1 or WP_004146128.1 or WP_042931386.1 or BN1223_RS17060 or BN1223_RS14830 or BN1223_RS15735

36. 3-Isopropylbut-3-enoyl-CoA thioesterase
   3-Isopropylbut-3-enoyl-CoA + H2O ⇌ 3-Isopropylbut-3-enoic acid + CoA + 2 H+  (cytoplasm)
   Genes: WP_032451838.1 or BN1223_RS10730

37. 4-isopropylbenzoate:oxygen 2,3-oxidoreductase
   H+ + NADH + O2 + p-Cumate → cis-2,3-Dihydroxy-2,3-dihydro-p-cumate + NAD+  (cytoplasm)
   Genes: BN1223_RS22380

38. 2-Ketocyclohexane-1-carboxyl-CoA Hydrolase
   2-Oxocyclohexane-1-carbonyl-CoA + H2O ⇌ 2 H+ + Pimeloyl-CoA  (cytoplasm)
   Genes: BN1223_RS10730 or WP_032451838.1

39. p-Methylbenzaldehyde:NADP+ oxidoreductase
   H2O + NADP+ + p-Formyltoluene ⇌ 2 H+ + NADPH + Toluate  (cytoplasm)
   Genes: WP_004144749.1

40. Toluate Reductase
   H+ + NADPH + O2 + Toluate → cis-1,2-Dihydroxy-4-methylcyclohexa-3,5-diene-1-carboxylate + NADP+  (cytoplasm)
   Genes: BN1223_RS22380

41. ATP:5-methyldeoxycytidine-5-phosphate phosphotransferase
   ATP + Deoxy-5-methylcytidylate ⇌ 5-Methyldeoxycytidine diphosphate + ADP  (cytoplasm)
   Genes: WP_002889306.1

42. 3-Methylsalicylaldehyde: NAD+ Oxidoreductase
   H2O + 2-Hydroxy-3-methylbenzaldehyde + NAD+ ⇌ 3-Methylsalicylate + 2 H+ + NADH  (cytoplasm)
   Genes: WP_002920570.1 or BN1223_RS15180 or WP_002913227.1

43. narbomycin,reduced ferredoxin:oxygen oxidoreductase (pikromycin-forming)
   H+ + NADPH + Narbomycin + O2 → H2O + NADP+ + Pikromycin  (cytoplasm)
   Genes: WP_004146057.1

44. 1-Naphthaldehyde: NAD+ Oxidoreductase
   1-Naphthaldehyde + H2O + NAD+ ⇌ alpha-Naphthoic acid + 2 H+ + NADH  (cytoplasm)
   Genes: WP_002913227.1 or WP_002920570.1 or BN1223_RS15180

45. 1-Naphthoate Reductase
   alpha-Naphthoic acid + H+ + NADH + O2 → cis-1,2-Dihydroxy-1,2-dihydro-8-carboxynaphthalene + NAD+  (cytoplasm)
   Genes: BN1223_RS22380

46. 2-Naphthaldehyde: NAD+ Oxidoreductase
   2-Naphthaldehyde + H2O + NAD+ ⇌ beta-Naphthoic acid + 2 H+ + NADH  (cytoplasm)
   Genes: WP_002920570.1 or WP_002913227.1 or BN1223_RS15180

47. o-Toluate Reductase
   2-Methylbenzoic acid + H+ + NADH + O2 → 1,2-Dihydroxy-6-methylcyclohexa-3,5-dienecarboxylate + NAD+  (cytoplasm)
   Genes: BN1223_RS22380

48. Penicillin hydrolase
   H2O + Penicillin ⇌ H+ + Penicilloic acid  (cytoplasm)
   Genes: BN1223_RS16480 or BN1223_RS10885

49. Penicillin G Hydrolase
   H2O + Penicillin G → Benzylpenicilloic acid + H+  (cytoplasm)
   Genes: BN1223_RS10885 or BN1223_RS16480

50. Paraoxon Hydrolase
   H2O + Paraoxon ⇌ 4-nitrophenolate + Diethylphosphoric acid + H+  (cytoplasm)
   Genes: BN1223_RS15525 or WP_004145051.1

51. Parathion Hydrolase
   H2O + Parathion ⇌ 4-nitrophenolate + Diethylthiophosphoric acid + H+  (cytoplasm)
   Genes: WP_004145051.1 or BN1223_RS15525

52. 2-phenyl-1,3-propanediol monocarbamate:NAD+ oxidoreductase
   2-Phenyl-1,3-propanediol monocarbamate + NAD+ ⇌ 3-Carbamoyl-2-phenylpropionaldehyde + H+ + NADH  (cytoplasm)
   Genes: WP_004146128.1 or WP_032451603.1 or BN1223_RS13145 or BN1223_RS14830 or BN1223_RS15735 or WP_042931386.1 or BN1223_RS17060

53. Styrene Reductase
   H+ + NADH + O2 + Styrene → NAD+ + Styrene cis-glycol  (cytoplasm)
   Genes: BN1223_RS22380

54. 1,2,4-Trichlorobenzene Reductase
   H+ + NADH + O2 + Trichlorobenzene A → NAD+ + 3,4,6-Trichloro-cis-1,2-dihydroxycyclohexa-3,5-diene  (cytoplasm)
   Genes: BN1223_RS22380

55. trans-3-Chloro-2-propene-1-ol:NAD+ oxidoreductase
   NAD+ + trans-3-Chloro-2-propene-1-ol ⇌ H+ + NADH + trans-3-Chloroallyl aldehyde  (cytoplasm)
   Genes: BN1223_RS15735 or BN1223_RS14830 or BN1223_RS17060 or WP_042931386.1 or WP_004146128.1 or WP_032451603.1 or BN1223_RS13145

56. 6-thioinosine 5-monophosphate:NAD+ oxidoreductase
   6-Thioinosine 5-monophosphate + H2O + NAD+ ⇌ 6-Thioxanthine 5-monophosphate + H+ + NADH  (cytoplasm)
   Genes: WP_004151980.1

57. toluene-4-sulfonate,NADH:oxygen oxidoreductase (3,4-hydroxylating, sulfite-forming)
   NADH + O2 + Toluene-4-sulfonate → 4-Methylcatechol + NAD+ + Sulfite  (cytoplasm)
   Genes: BN1223_RS22380

58. ATP:viomycin O-phosphotransferase
   ATP + Viomycin ⇌ ADP + H+ + O-Phosphoviomycin  (cytoplasm)
   Genes: BN1223_RS11855 or WP_004872988.1

Genes: BN1223_RS13145, WP_032451603.1, WP_004146128.1, WP_042931386.1, BN1223_RS17060, BN1223_RS14830, BN1223_RS15735, WP_002913227.1, WP_002920570.1, BN1223_RS15180, WP_004141668.1, WP_004144357.1, BN1223_RS11400, BN1223_RS22380, BN1223_RS25555, BN1223_RS08805, WP_002908205.1, BN1223_RS16480, BN1223_RS10885, BN1223_RS03370, WP_004142685.1, WP_004143476.1, WP_004143766.1, WP_004142761.1, WP_004143956.1, WP_004183870.1, WP_004142878.1, BN1223_RS03015, BN1223_RS05880, WP_002913213.1, BN1223_RS21455, WP_004144749.1, BN1223_RS22370, BN1223_RS23595, WP_004143300.1, WP_032451838.1, BN1223_RS10730, WP_002889306.1, WP_004146057.1, BN1223_RS15525, WP_004145051.1, WP_004151980.1, BN1223_RS11855, WP_004872988.1

Subsystem: Xenobiotics metabolism